Cell Envelope Biosynthesis in Pantoea agglomerans C410P1
Subsystem of EMBL GEMs Pantoea agglomerans C410P1, a genome-scale metabolic model of Pantoea agglomerans C410P1. It holds 134 reactions and 63 genes.
The model file names no subsystems; reactions are grouped by the subsystem or pathway that their identifiers have in BiGG, VMH, KEGG or MetaCyc, so a group may be only a fragment of its pathway.

reaction | equation | compartment | EC | gene rule | PMID
3OAR40: 3-oxoacyl-[acyl-carrier-protein] reductase (n-C4:0) | Acetoacetyl-ACP + H+ + Nicotinamide adenine dinucleotide phosphate - reduced <=> (3R)-3-Hydroxyacyl-[acyl-carrier protein] + Nicotinamide adenine dinucleotide phosphate | cytosol | 1.1.1.100 | fabG or WP_010670164.1 or WP_031591161.1 or WP_061704029.1 | -
3HAD40: 3-hydroxyacyl-[acyl-carrier-protein] dehydratase (n-C4:0) | (3R)-3-Hydroxyacyl-[acyl-carrier protein] => But-2-enoyl-[acyl-carrier protein] + H2O | cytosol | 4.2.1.58 | fabZ or WP_031592836.1 or WP_069026050.1 | -
EAR40x: Enoyl-[acyl-carrier-protein] reductase (NADH) (n-C4:0) | But-2-enoyl-[acyl-carrier protein] + H+ + Nicotinamide adenine dinucleotide - reduced => Butyryl-ACP (n-C4:0ACP) + Nicotinamide adenine dinucleotide | cytosol | 2.3.1.- | fabI or WP_069026711.1 | -
3OAS60: 3-oxoacyl-[acyl-carrier-protein] synthase (n-C6:0) | Butyryl-ACP (n-C4:0ACP) + H+ + Malonyl-[acyl-carrier protein] => 3-Oxohexanoyl-[acyl-carrier protein] + Acyl carrier protein + CO2 | cytosol | 2.3.1.86 | fabB or fabF or WP_069026053.1 or WP_069026585.1 or WP_069027175.1 | -
3OAR60: 3-oxoacyl-[acyl-carrier-protein] reductase (n-C6:0) | 3-Oxohexanoyl-[acyl-carrier protein] + H+ + Nicotinamide adenine dinucleotide phosphate - reduced <=> (R)-3-Hydroxyhexanoyl-[acyl-carrier protein] + Nicotinamide adenine dinucleotide phosphate | cytosol | 2.3.1.86 | fabG or WP_010670164.1 or WP_031591161.1 or WP_061704029.1 | -
3HAD60: 3-hydroxyacyl-[acyl-carrier-protein] dehydratase (n-C6:0) | (R)-3-Hydroxyhexanoyl-[acyl-carrier protein] => H2O + Trans-Hex-2-enoyl-[acyl-carrier protein] | cytosol | 4.2.1.59 | fabZ or WP_031592836.1 or WP_069026050.1 | -
EAR60x: Enoyl-[acyl-carrier-protein] reductase (NADH) (n-C6:0) | H+ + Nicotinamide adenine dinucleotide - reduced + Trans-Hex-2-enoyl-[acyl-carrier protein] => Hexanoyl-ACP (n-C6:0ACP) + Nicotinamide adenine dinucleotide | cytosol | 2.3.1.- | fabI or WP_069026711.1 | -
3OAS80: 3-oxoacyl-[acyl-carrier-protein] synthase (n-C8:0) | H+ + Hexanoyl-ACP (n-C6:0ACP) + Malonyl-[acyl-carrier protein] => 3-Oxooctanoyl-[acyl-carrier protein] + Acyl carrier protein + CO2 | cytosol | 2.3.1.86 | fabB or fabF or WP_069026053.1 or WP_069026585.1 or WP_069027175.1 | -
3OAR80: 3-oxoacyl-[acyl-carrier-protein] reductase (n-C8:0) | 3-Oxooctanoyl-[acyl-carrier protein] + H+ + Nicotinamide adenine dinucleotide phosphate - reduced <=> (R)-3-Hydroxyoctanoyl-[acyl-carrier protein] + Nicotinamide adenine dinucleotide phosphate | cytosol | 2.3.1.86 | fabG or WP_010670164.1 or WP_031591161.1 or WP_061704029.1 | -
3HAD80: 3-hydroxyacyl-[acyl-carrier-protein] dehydratase (n-C8:0) | (R)-3-Hydroxyoctanoyl-[acyl-carrier protein] => H2O + Trans-Oct-2-enoyl-[acyl-carrier protein] | cytosol | 4.2.1.59 | fabZ or WP_031592836.1 or WP_069026050.1 | -
EAR80x: Enoyl-[acyl-carrier-protein] reductase (NADH) (n-C8:0) | H+ + Nicotinamide adenine dinucleotide - reduced + Trans-Oct-2-enoyl-[acyl-carrier protein] => Nicotinamide adenine dinucleotide + Octanoyl-ACP (n-C8:0ACP) | cytosol | 2.3.1.- | fabI or WP_069026711.1 | -
3OAS100: 3-oxoacyl-[acyl-carrier-protein] synthase (n-C10:0) | H+ + Malonyl-[acyl-carrier protein] + Octanoyl-ACP (n-C8:0ACP) => 3-Oxodecanoyl-[acyl-carrier protein] + Acyl carrier protein + CO2 | cytosol | 2.3.1.86 | fabB or fabF or WP_069026053.1 or WP_069026585.1 or WP_069027175.1 | -
3OAR100: 3-oxoacyl-[acyl-carrier-protein] reductase (n-C10:0) | 3-Oxodecanoyl-[acyl-carrier protein] + H+ + Nicotinamide adenine dinucleotide phosphate - reduced <=> (R)-3-Hydroxydecanoyl-[acyl-carrier protein] + Nicotinamide adenine dinucleotide phosphate | cytosol | 2.3.1.86 | fabG or WP_010670164.1 or WP_031591161.1 or WP_061704029.1 | -
3HAD100: 3-hydroxyacyl-[acyl-carrier-protein] dehydratase (n-C10:0) | (R)-3-Hydroxydecanoyl-[acyl-carrier protein] => H2O + Trans-Dec-2-enoyl-[acyl-carrier protein] | cytosol | 4.2.1.59 | fabZ or WP_031592836.1 or WP_069026050.1 | -
EAR100x: Enoyl-[acyl-carrier-protein] reductase (NADH) (n-C10:0) | H+ + Nicotinamide adenine dinucleotide - reduced + Trans-Dec-2-enoyl-[acyl-carrier protein] => Decanoyl-ACP (n-C10:0ACP) + Nicotinamide adenine dinucleotide | cytosol | 2.3.1.- | fabI or WP_069026711.1 | -
3OAS120: 3-oxoacyl-[acyl-carrier-protein] synthase (n-C12:0) | Decanoyl-ACP (n-C10:0ACP) + H+ + Malonyl-[acyl-carrier protein] => 3-Oxododecanoyl-[acyl-carrier protein] + Acyl carrier protein + CO2 | cytosol | 2.3.1.86 | fabB or fabF or WP_069026053.1 or WP_069026585.1 or WP_069027175.1 | -
3OAR120: 3-oxoacyl-[acyl-carrier-protein] reductase (n-C12:0) | 3-Oxododecanoyl-[acyl-carrier protein] + H+ + Nicotinamide adenine dinucleotide phosphate - reduced <=> (R)-3-Hydroxydodecanoyl-[acyl-carrier protein] + Nicotinamide adenine dinucleotide phosphate | cytosol | 2.3.1.86 | fabG or WP_010670164.1 or WP_031591161.1 or WP_061704029.1 | -
3HAD120: 3-hydroxyacyl-[acyl-carrier-protein] dehydratase (n-C12:0) | (R)-3-Hydroxydodecanoyl-[acyl-carrier protein] => H2O + Trans-Dodec-2-enoyl-[acyl-carrier protein] | cytosol | 4.2.1.59 | fabZ or WP_031592836.1 or WP_069026050.1 | -
EAR120x: Enoyl-[acyl-carrier-protein] reductase (NADH) (n-C12:0) | H+ + Nicotinamide adenine dinucleotide - reduced + Trans-Dodec-2-enoyl-[acyl-carrier protein] => Dodecanoyl-ACP (n-C12:0ACP) + Nicotinamide adenine dinucleotide | cytosol | 2.3.1.- | fabI or WP_069026711.1 | -
3OAS140: 3-oxoacyl-[acyl-carrier-protein] synthase (n-C14:0) | Dodecanoyl-ACP (n-C12:0ACP) + H+ + Malonyl-[acyl-carrier protein] => 3-Oxotetradecanoyl-[acyl-carrier protein] + Acyl carrier protein + CO2 | cytosol | 2.3.1.86 | fabB or fabF or WP_069026053.1 or WP_069026585.1 or WP_069027175.1 | -
3OAR140: 3-oxoacyl-[acyl-carrier-protein] reductase (n-C14:0) | 3-Oxotetradecanoyl-[acyl-carrier protein] + H+ + Nicotinamide adenine dinucleotide phosphate - reduced <=> (R)-3-Hydroxytetradecanoyl-[acyl-carrier protein] + Nicotinamide adenine dinucleotide phosphate | cytosol | 2.3.1.86 | fabG or WP_010670164.1 or WP_031591161.1 or WP_061704029.1 | -
3HAD140: 3-hydroxyacyl-[acyl-carrier-protein] dehydratase (n-C14:0) | (R)-3-Hydroxytetradecanoyl-[acyl-carrier protein] => H2O + Trans-Tetradec-2-enoyl-[acyl-carrier protein] | cytosol | 4.2.1.59 | fabZ or WP_031592836.1 or WP_069026050.1 | -
EAR140x: Enoyl-[acyl-carrier-protein] reductase (NADH) (n-C14:0) | H+ + Nicotinamide adenine dinucleotide - reduced + Trans-Tetradec-2-enoyl-[acyl-carrier protein] => Myristoyl-ACP (n-C14:0ACP) + Nicotinamide adenine dinucleotide | cytosol | 2.3.1.- | fabI or WP_069026711.1 | -
3OAS160: 3-oxoacyl-[acyl-carrier-protein] synthase (n-C16:0) | H+ + Malonyl-[acyl-carrier protein] + Myristoyl-ACP (n-C14:0ACP) => 3-Oxohexadecanoyl-[acyl-carrier protein] + Acyl carrier protein + CO2 | cytosol | 2.3.1.86 | fabB or fabF or WP_069026053.1 or WP_069026585.1 or WP_069027175.1 | -
3OAR160: 3-oxoacyl-[acyl-carrier-protein] reductase (n-C16:0) | 3-Oxohexadecanoyl-[acyl-carrier protein] + H+ + Nicotinamide adenine dinucleotide phosphate - reduced <=> R-3-hydroxypalmitoyl-[acyl-carrier protein] + Nicotinamide adenine dinucleotide phosphate | cytosol | 2.3.1.86 | fabG or WP_010670164.1 or WP_031591161.1 or WP_061704029.1 | -
3HAD160: 3-hydroxyacyl-[acyl-carrier-protein] dehydratase (n-C16:0) | R-3-hydroxypalmitoyl-[acyl-carrier protein] => H2O + Trans-Hexadec-2-enoyl-[acyl-carrier protein] | cytosol | 4.2.1.59 | fabZ or WP_031592836.1 or WP_069026050.1 | -
EAR160x: Enoyl-[acyl-carrier-protein] reductase (NADH) (n-C16:0) | H+ + Nicotinamide adenine dinucleotide - reduced + Trans-Hexadec-2-enoyl-[acyl-carrier protein] => Nicotinamide adenine dinucleotide + Palmitoyl-ACP (n-C16:0ACP) | cytosol | 1.3.1.9 | fabI or WP_069026711.1 | -
3OAS180: 3-oxoacyl-[acyl-carrier-protein] synthase (n-C18:0) | H+ + Malonyl-[acyl-carrier protein] + Palmitoyl-ACP (n-C16:0ACP) => 3-Oxooctadecanoyl-[acyl-carrier protein] + Acyl carrier protein + CO2 | cytosol | 2.3.1.41 | fabB or fabF or WP_069026053.1 or WP_069026585.1 or WP_069027175.1 | -
3OAR180: 3-oxoacyl-[acyl-carrier-protein] reductase (n-C18:0) | 3-Oxooctadecanoyl-[acyl-carrier protein] + H+ + Nicotinamide adenine dinucleotide phosphate - reduced <=> (R)-3-Hydroxyoctadecanoyl-[acyl-carrier protein] + Nicotinamide adenine dinucleotide phosphate | cytosol | 1.1.1.100 | fabG or WP_010670164.1 or WP_031591161.1 or WP_061704029.1 | -
3HAD180: 3-hydroxyacyl-[acyl-carrier-protein] dehydratase (n-C18:0) | (R)-3-Hydroxyoctadecanoyl-[acyl-carrier protein] => H2O + Trans-octadec-2-enoyl-[acyl-carrier protein] | cytosol | 4.2.1.61 | fabZ or WP_031592836.1 or WP_069026050.1 | -
EAR180x: Enoyl-[acyl-carrier-protein] reductase (NADH) (n-C18:0) | H+ + Nicotinamide adenine dinucleotide - reduced + Trans-octadec-2-enoyl-[acyl-carrier protein] => Nicotinamide adenine dinucleotide + Octadecanoyl-ACP (n-C18:0ACP) | cytosol | 1.3.1.9 | fabI or WP_069026711.1 | -
EAR180y: Enoyl-[acyl-carrier-protein] reductase (NADPH) (n-C18:0) | H+ + Nicotinamide adenine dinucleotide phosphate - reduced + Trans-octadec-2-enoyl-[acyl-carrier protein] => Nicotinamide adenine dinucleotide phosphate + Octadecanoyl-ACP (n-C18:0ACP) | cytosol | 1.3.1.10 | fabI | -
AACPS1: Acyl-[acyl-carrier-protein] synthetase (n-C14:0) | Acyl carrier protein + ATP + Tetradecanoate (n-C14:0) => AMP + Myristoyl-ACP (n-C14:0ACP) + Diphosphate | cytosol | 6.2.1.20 | WP_069025752.1 or (acpP and WP_069025752.1) | -
FA140ACPHi: Fatty-acyl-ACP hydrolase | H2O + Myristoyl-ACP (n-C14:0ACP) => Acyl carrier protein + H+ + Tetradecanoate (n-C14:0) | cytosol | 3.1.2.14 | I6L77_RS16860 | -
AACPS2: Acyl-[acyl-carrier-protein] synthetase  (n-C14:1) | Acyl carrier protein + ATP + Tetradecenoate (n-C14:1) => AMP + Diphosphate + Cis-tetradec-7-enoyl-[acyl-carrier protein] (n-C14:1) | cytosol | 6.2.1.20 | WP_069025752.1 or (acpP and WP_069025752.1) | -
3OAS161: 3-oxoacyl-[acyl-carrier-protein] synthase (n-C16:1) | H+ + Malonyl-[acyl-carrier protein] + Cis-tetradec-7-enoyl-[acyl-carrier protein] (n-C14:1) => 3-oxo-cis-palm-9-eoyl-[acyl-carrier protein] + Acyl carrier protein + CO2 | cytosol | 2.3.1.41 | fabB or WP_069026053.1 or WP_069026585.1 or WP_069027175.1 | -
3OAR161: 3-oxoacyl-[acyl-carrier-protein] reductase (n-C16:1) | 3-oxo-cis-palm-9-eoyl-[acyl-carrier protein] + H+ + Nicotinamide adenine dinucleotide phosphate - reduced => (R)-3-hydroxy-cis-palm-9-eoyl-[acyl-carrier protein] + Nicotinamide adenine dinucleotide phosphate | cytosol | 1.1.1.100 | fabG or WP_010670164.1 or WP_031591161.1 or WP_061704029.1 | -
3HAD161: 3-hydroxyacyl-[acyl-carrier-protein] dehydratase (n-C16:1) | (R)-3-hydroxy-cis-palm-9-eoyl-[acyl-carrier protein] => H2O + Trans-3-cis-9-palmitoleoyl-[acyl-carrier protein] | cytosol | 4.2.1.61 | fabZ or WP_031592836.1 or WP_069026050.1 | -
EAR161x: Enoyl-[acyl-carrier-protein] reductase (NADH) (n-C16:1) | H+ + Nicotinamide adenine dinucleotide - reduced + Trans-3-cis-9-palmitoleoyl-[acyl-carrier protein] => Cis-hexadec-9-enoyl-[acyl-carrier protein] (n-C16:1) + Nicotinamide adenine dinucleotide | cytosol | 1.3.1.9 | fabI or WP_069026711.1 | -
3OAS181: 3-oxoacyl-[acyl-carrier-protein] synthase (n-C18:1) | H+ + Cis-hexadec-9-enoyl-[acyl-carrier protein] (n-C16:1) + Malonyl-[acyl-carrier protein] => 3-oxo-cis-vacc-11-enoyl-[acyl-carrier protein] + Acyl carrier protein + CO2 | cytosol | 2.3.1.179 | fabF or WP_069026053.1 or WP_069026585.1 or WP_069027175.1 | -
3OAR181: 3-oxoacyl-[acyl-carrier-protein] reductase (n-C18:1) | 3-oxo-cis-vacc-11-enoyl-[acyl-carrier protein] + H+ + Nicotinamide adenine dinucleotide phosphate - reduced => (R)-3-hydroxy-cis-vacc-11-enoyl-[acyl-carrier protein] + Nicotinamide adenine dinucleotide phosphate | cytosol | 1.1.1.100 | fabG or WP_010670164.1 or WP_031591161.1 or WP_061704029.1 | -
3HAD181: 3-hydroxyacyl-[acyl-carrier-protein] dehydratase (n-C18:1) | (R)-3-hydroxy-cis-vacc-11-enoyl-[acyl-carrier protein] => H2O + Trans-3-cis-11-vacceoyl-[acyl-carrier protein] | cytosol | 4.2.1.61 | fabZ or WP_031592836.1 or WP_069026050.1 | -
EAR181x: Enoyl-[acyl-carrier-protein] reductase (NADH) (n-C18:1) | H+ + Nicotinamide adenine dinucleotide - reduced + Trans-3-cis-11-vacceoyl-[acyl-carrier protein] => Nicotinamide adenine dinucleotide + Cis-octadec-11-enoyl-[acyl-carrier protein] (n-C18:1) | cytosol | 1.3.1.9 | fabI or WP_069026711.1 | -
EAR181y: Enoyl-[acyl-carrier-protein] reductase (NADPH) (n-C18:1) | H+ + Nicotinamide adenine dinucleotide phosphate - reduced + Trans-3-cis-11-vacceoyl-[acyl-carrier protein] => Nicotinamide adenine dinucleotide phosphate + Cis-octadec-11-enoyl-[acyl-carrier protein] (n-C18:1) | cytosol | 1.3.1.10 | fabI | -
AACPS3: Acyl-[acyl-carrier-protein] synthetase  (n-C16:0) | Acyl carrier protein + ATP + Hexadecanoate (n-C16:0) => AMP + Palmitoyl-ACP (n-C16:0ACP) + Diphosphate | cytosol | 6.2.1.20 | WP_069025752.1 or (acpP and WP_069025752.1) | -
FA160ACPHi: Fatty-acyl-ACP hydrolase | H2O + Palmitoyl-ACP (n-C16:0ACP) => Acyl carrier protein + H+ + Hexadecanoate (n-C16:0) | cytosol | 3.1.2.14 | I6L77_RS16860 | -
AACPS4: Acyl-[acyl-carrier-protein] synthetase  (n-C16:1) | Acyl carrier protein + ATP + Hexadecenoate (n-C16:1) => AMP + Cis-hexadec-9-enoyl-[acyl-carrier protein] (n-C16:1) + Diphosphate | cytosol | - | WP_069025752.1 or (acpP and WP_069025752.1) | -
FA161ACPHi: Fatty-acyl-ACP hydrolase | H2O + Cis-hexadec-9-enoyl-[acyl-carrier protein] (n-C16:1) => Acyl carrier protein + H+ + Hexadecenoate (n-C16:1) | cytosol | 3.1.2.14 | I6L77_RS16860 | -
AACPS5: Acyl-[acyl-carrier-protein] synthetase  (n-C18:1) | Acyl carrier protein + ATP + Octadecenoate (n-C18:1) => AMP + Cis-octadec-11-enoyl-[acyl-carrier protein] (n-C18:1) + Diphosphate | cytosol | - | WP_069025752.1 or (acpP and WP_069025752.1) | -
AACPS6: Acyl-[acyl-carrier-protein] synthetase  (n-C18:0) | Acyl carrier protein + ATP + Octadecanoate (n-C18:0) => AMP + Octadecanoyl-ACP (n-C18:0ACP) + Diphosphate | cytosol | 6.2.1.20 | acpP and WP_069025752.1 | -
AACPS7: Acyl-[acyl-carrier-protein] synthetase  (n-C12:0) | Acyl carrier protein + ATP + Dodecanoate (n-C12:0) => AMP + Dodecanoyl-ACP (n-C12:0ACP) + Diphosphate | cytosol | 6.2.1. | acpP and WP_069025752.1 | -
FA120ACPHi: Fatty-acyl-ACP hydrolase | Dodecanoyl-ACP (n-C12:0ACP) + H2O => Acyl carrier protein + Dodecanoate (n-C12:0) + H+ | cytosol | 3.1.2.21 | I6L77_RS16860 | -
AACPS8: Acyl-[acyl-carrier-protein] synthetase  (n-C10:0) | Acyl carrier protein + ATP + Decanoate (n-C10:0) => AMP + Decanoyl-ACP (n-C10:0ACP) + Diphosphate | cytosol | 6.2.1.20 | acpP and WP_069025752.1 | -
FA100ACPHi: Fatty-acyl-ACP hydrolase | Decanoyl-ACP (n-C10:0ACP) + H2O => Acyl carrier protein + Decanoate (n-C10:0) + H+ | cytosol | 3.1.2.21 | I6L77_RS16860 | -
AACPS9: Acyl-[acyl-carrier-protein] synthetase  (n-C8:0) | Acyl carrier protein + ATP + Octanoate (n-C8:0) => AMP + Octanoyl-ACP (n-C8:0ACP) + Diphosphate | cytosol | 6.2.1. | acpP and WP_069025752.1 | -
FA80ACPHi: Fatty-acyl-ACP hydrolase | H2O + Octanoyl-ACP (n-C8:0ACP) => Acyl carrier protein + H+ + Octanoate (n-C8:0) | cytosol | 3.1.2.21 | I6L77_RS16860 | -
EAR161y: Enoyl-[acyl-carrier-protein] reductase (NADPH) (n-C16:1) | H+ + Nicotinamide adenine dinucleotide phosphate - reduced + Trans-3-cis-9-palmitoleoyl-[acyl-carrier protein] => Cis-hexadec-9-enoyl-[acyl-carrier protein] (n-C16:1) + Nicotinamide adenine dinucleotide phosphate | cytosol | 1.3.1.10 | fabI | -
FA141ACPHi: Fatty-acyl-ACP hydrolase | H2O + Cis-tetradec-7-enoyl-[acyl-carrier protein] (n-C14:1) => Acyl carrier protein + H+ + Tetradecenoate (n-C14:1) | cytosol | 3.1.2.14 | I6L77_RS16860 | -
EAR160y: Enoyl-[acyl-carrier-protein] reductase (NADPH) (n-C16:0) | H+ + Nicotinamide adenine dinucleotide phosphate - reduced + Trans-Hexadec-2-enoyl-[acyl-carrier protein] => Nicotinamide adenine dinucleotide phosphate + Palmitoyl-ACP (n-C16:0ACP) | cytosol | 1.3.1.10 | fabI | -
EAR140y: Enoyl-[acyl-carrier-protein] reductase (NADPH) (n-C14:0) | H+ + Nicotinamide adenine dinucleotide phosphate - reduced + Trans-Tetradec-2-enoyl-[acyl-carrier protein] => Myristoyl-ACP (n-C14:0ACP) + Nicotinamide adenine dinucleotide phosphate | cytosol | 2.3.1.86 | fabI | -
EAR120y: Enoyl-[acyl-carrier-protein] reductase (NADPH) (n-C12:0) | H+ + Nicotinamide adenine dinucleotide phosphate - reduced + Trans-Dodec-2-enoyl-[acyl-carrier protein] => Dodecanoyl-ACP (n-C12:0ACP) + Nicotinamide adenine dinucleotide phosphate | cytosol | 2.3.1.86 | fabI | -
EAR100y: Enoyl-[acyl-carrier-protein] reductase (NADPH) (n-C10:0) | H+ + Nicotinamide adenine dinucleotide phosphate - reduced + Trans-Dec-2-enoyl-[acyl-carrier protein] => Decanoyl-ACP (n-C10:0ACP) + Nicotinamide adenine dinucleotide phosphate | cytosol | 2.3.1.86 | fabI | -
T2DECAI: Trans-2-decenoyl-ACP isomerase | Trans-Dec-2-enoyl-[acyl-carrier protein] <=> Cis-dec-3-enoyl-[acyl-carrier protein] (n-C10:1) | cytosol | - | WP_031592836.1 or WP_069026050.1 | -
3OAS121: 3-oxoacyl-[acyl-carrier-protein] synthase (n-C12:1) | Cis-dec-3-enoyl-[acyl-carrier protein] (n-C10:1) + H+ + Malonyl-[acyl-carrier protein] => 3-oxo-cis-dodec-5-enoyl-[acyl-carrier protein] + Acyl carrier protein + CO2 | cytosol | 2.3.1.41 | fabB or WP_069026053.1 or WP_069026585.1 or WP_069027175.1 | -
3OAR121: 3-oxoacyl-[acyl-carrier-protein] reductase (n-C12:1) | 3-oxo-cis-dodec-5-enoyl-[acyl-carrier protein] + H+ + Nicotinamide adenine dinucleotide phosphate - reduced => (R)-3-hydroxy-cis-dodec-5-enoyl-[acyl-carrier protein] + Nicotinamide adenine dinucleotide phosphate | cytosol | 1.1.1.100 | fabG or WP_010670164.1 or WP_031591161.1 or WP_061704029.1 | -
3HAD121: 3-hydroxyacyl-[acyl-carrier-protein] dehydratase (n-C12:1) | (R)-3-hydroxy-cis-dodec-5-enoyl-[acyl-carrier protein] => H2O + Trans-3-cis-5-dodecenoyl-[acyl-carrier protein] | cytosol | 4.2.1.61 | fabZ or WP_031592836.1 or WP_069026050.1 | -
EAR121x: Enoyl-[acyl-carrier-protein] reductase (NADH) (n-C12:1) | H+ + Nicotinamide adenine dinucleotide - reduced + Trans-3-cis-5-dodecenoyl-[acyl-carrier protein] => Cis-dodec-5-enoyl-[acyl-carrier protein] (n-C12:1) + Nicotinamide adenine dinucleotide | cytosol | 1.3.1.9 | fabI or WP_069026711.1 | -
3OAS141: 3-oxoacyl-[acyl-carrier-protein] synthase (n-C14:1) | Cis-dodec-5-enoyl-[acyl-carrier protein] (n-C12:1) + H+ + Malonyl-[acyl-carrier protein] => 3-oxo-cis-myristol-7-eoyl-[acyl-carrier protein] + Acyl carrier protein + CO2 | cytosol | 2.3.1.41 | fabB or WP_069026053.1 or WP_069026585.1 or WP_069027175.1 | -
3OAR141: 3-oxoacyl-[acyl-carrier-protein] reductase (n-C14:1) | 3-oxo-cis-myristol-7-eoyl-[acyl-carrier protein] + H+ + Nicotinamide adenine dinucleotide phosphate - reduced => (R)-3-hydroxy-cis-myristol-7-eoyl-[acyl-carrier protein] + Nicotinamide adenine dinucleotide phosphate | cytosol | 1.1.1.100 | fabG or WP_010670164.1 or WP_031591161.1 or WP_061704029.1 | -
3HAD141: 3-hydroxyacyl-[acyl-carrier-protein] dehydratase (n-C14:1) | (R)-3-hydroxy-cis-myristol-7-eoyl-[acyl-carrier protein] => H2O + Trans-3-cis-7-myristoleoyl-[acyl-carrier protein] | cytosol | 4.2.1.61 | fabZ or WP_031592836.1 or WP_069026050.1 | -
EAR141x: Enoyl-[acyl-carrier-protein] reductase (NADH) (n-C14:1) | H+ + Nicotinamide adenine dinucleotide - reduced + Trans-3-cis-7-myristoleoyl-[acyl-carrier protein] => Nicotinamide adenine dinucleotide + Cis-tetradec-7-enoyl-[acyl-carrier protein] (n-C14:1) | cytosol | 1.3.1.9 | fabI or WP_069026711.1 | -
EAR141y: Enoyl-[acyl-carrier-protein] reductase (NADPH) (n-C14:1) | H+ + Nicotinamide adenine dinucleotide phosphate - reduced + Trans-3-cis-7-myristoleoyl-[acyl-carrier protein] => Nicotinamide adenine dinucleotide phosphate + Cis-tetradec-7-enoyl-[acyl-carrier protein] (n-C14:1) | cytosol | 1.3.1.10 | fabI | -
EAR121y: Enoyl-[acyl-carrier-protein] reductase (NADPH) (n-C12:1) | H+ + Nicotinamide adenine dinucleotide phosphate - reduced + Trans-3-cis-5-dodecenoyl-[acyl-carrier protein] => Cis-dodec-5-enoyl-[acyl-carrier protein] (n-C12:1) + Nicotinamide adenine dinucleotide phosphate | cytosol | 1.3.1.10 | fabI | -
EAR80y: Enoyl-[acyl-carrier-protein] reductase (NADPH) (n-C8:0) | H+ + Nicotinamide adenine dinucleotide phosphate - reduced + Trans-Oct-2-enoyl-[acyl-carrier protein] => Nicotinamide adenine dinucleotide phosphate + Octanoyl-ACP (n-C8:0ACP) | cytosol | 2.3.1.86 | fabI | -
EAR60y: Enoyl-[acyl-carrier-protein] reductase (NADPH) (n-C6:0) | H+ + Nicotinamide adenine dinucleotide phosphate - reduced + Trans-Hex-2-enoyl-[acyl-carrier protein] => Hexanoyl-ACP (n-C6:0ACP) + Nicotinamide adenine dinucleotide phosphate | cytosol | 2.3.1.86 | fabI | -
EAR40y: Enoyl-[acyl-carrier-protein] reductase (NADPH) (n-C4:0) | But-2-enoyl-[acyl-carrier protein] + H+ + Nicotinamide adenine dinucleotide phosphate - reduced => Butyryl-ACP (n-C4:0ACP) + Nicotinamide adenine dinucleotide phosphate | cytosol | 2.3.1.86 | fabI | -
ALAALAr: D-alanine-D-alanine ligase (reversible) | 2 D-Alanine + ATP <=> ADP + D-Alanyl-D-alanine + H+ + Phosphate | cytosol | 6.3.2.4 | WP_069025406.1 or WP_069025824.1 | -
UGMDDS: UDP-N-acetylmuramoyl-L-alanyl-D-glutamyl-meso-2,6-diaminopimeloyl-D-alanyl-D-alanine synthetase | D-Alanyl-D-alanine + ATP + UDP-N-acetylmuramoyl-L-alanyl-D-gamma-glutamyl-meso-2,6-diaminopimelate => ADP + H+ + Phosphate + UDP-N-acetylmuramoyl-L-alanyl-D-glutamyl-meso-2,6-diaminopimeloyl-D-alanyl-D-alanine | cytosol | 6.3.2.10 | WP_069025823.1 | -
PAPPT3: Phospho-N-acetylmuramoyl-pentapeptide-transferase (meso-2,6-diaminopimelate) | Undecaprenyl phosphate + UDP-N-acetylmuramoyl-L-alanyl-D-glutamyl-meso-2,6-diaminopimeloyl-D-alanyl-D-alanine => Undecaprenyl-diphospho-N-acetylmuramoyl-L-alanyl-D-glutamyl-meso-2,6-diaminopimeloyl-D-alanyl-D-alanine + UMP | cytosol | 2.7.8.13 | mraY | -
UAGPT3: UDP-N-acetylglucosamine-N-acetylmuramyl-(pentapeptide)pyrophosphoryl-undecaprenol N-acetylglucosamine transferase | UDP-N-acetyl-D-glucosamine + Undecaprenyl-diphospho-N-acetylmuramoyl-L-alanyl-D-glutamyl-meso-2,6-diaminopimeloyl-D-alanyl-D-alanine => H+ + Undecaprenyl-diphospho-N-acetylmuramoyl-(N-acetylglucosamine)-L-ala-D-glu-meso-2,6-diaminopimeloyl-D-ala-D-ala + UDP | cytosol | 2.4.1.227 | murG | -
ETHAAL: Ethanolamine ammonia-lyase | Ethanolamine => Acetaldehyde + Ammonium | cytosol | 4.3.1.7 | - | -
FACOAL100t2pp: Fatty-acid-CoA ligase (decanoate transport via vectoral Co-A coupling) | ATP [cytosol] + Coenzyme A [cytosol] + Decanoate (n-C10:0) [periplasm] + H+ [periplasm] => AMP [cytosol] + Decanoyl-CoA (n-C10:0CoA) [cytosol] + H+ [cytosol] + Diphosphate [cytosol] | several | - | WP_064704240.1 | -
FACOAE100: Fatty-acid-CoA thioesterase (decanoate) | Decanoyl-CoA (n-C10:0CoA) + H2O => Coenzyme A + Decanoate (n-C10:0) + H+ | cytosol | 3.1.2.2 | tesB | -
FACOAL120t2pp: Fatty-acid-CoA ligase (dodecanoate transport via vectoral Co-A coupling) | ATP [cytosol] + Coenzyme A [cytosol] + Dodecanoate (n-C12:0) [periplasm] + H+ [periplasm] => AMP [cytosol] + Dodecanoyl-CoA (n-C12:0CoA) [cytosol] + H+ [cytosol] + Diphosphate [cytosol] | several | - | WP_064704240.1 | -
FACOAE120: Fatty-acid-CoA thioesterase (dodecanoate) | Dodecanoyl-CoA (n-C12:0CoA) + H2O => Coenzyme A + Dodecanoate (n-C12:0) + H+ | cytosol | 3.1.2.2 | tesB | -
FACOAL140t2pp: Fatty-acid-CoA ligase (tetradecanoate transport via vectoral Co-A coupling) | ATP [cytosol] + Coenzyme A [cytosol] + H+ [periplasm] + Tetradecanoate (n-C14:0) [periplasm] => AMP [cytosol] + H+ [cytosol] + Diphosphate [cytosol] + Tetradecanoyl-CoA (n-C14:0CoA) [cytosol] | several | - | WP_064704240.1 | -
FACOAE140: Fatty-acid-CoA thioesterase (tetradecanoate) | H2O + Tetradecanoyl-CoA (n-C14:0CoA) => Coenzyme A + H+ + Tetradecanoate (n-C14:0) | cytosol | 3.1.2.2 | yciA or tesB | -
FACOAL141t2pp: Fatty-acid-CoA ligase (tetradecenoate transport via vectoral Co-A coupling) | ATP [cytosol] + Coenzyme A [cytosol] + H+ [periplasm] + Tetradecenoate (n-C14:1) [periplasm] => AMP [cytosol] + H+ [cytosol] + Diphosphate [cytosol] + Tetradecenoyl-CoA (n-C14:1CoA) [cytosol] | several | - | WP_064704240.1 | -
FACOAE141: Fatty-acid-CoA thioesterase (tetradecenoate) | H2O + Tetradecenoyl-CoA (n-C14:1CoA) => Coenzyme A + H+ + Tetradecenoate (n-C14:1) | cytosol | - | tesB | -
FACOAL160t2pp: Fatty-acid-CoA ligase (hexadecanoate transport via vectoral Co-A coupling) | ATP [cytosol] + Coenzyme A [cytosol] + H+ [periplasm] + Hexadecanoate (n-C16:0) [periplasm] => AMP [cytosol] + H+ [cytosol] + Palmitoyl-CoA (n-C16:0CoA) [cytosol] + Diphosphate [cytosol] | several | - | WP_064704240.1 | -
FACOAE160: Fatty-acid-CoA thioesterase (hexadecanoate) | H2O + Palmitoyl-CoA (n-C16:0CoA) => Coenzyme A + H+ + Hexadecanoate (n-C16:0) | cytosol | 3.1.2.22 | yciA or tesB | -
FACOAL161t2pp: Fatty-acid-CoA ligase (hexadecenoate transport via vectoral Co-A coupling) | ATP [cytosol] + Coenzyme A [cytosol] + H+ [periplasm] + Hexadecenoate (n-C16:1) [periplasm] => AMP [cytosol] + H+ [cytosol] + Hexadecenoyl-CoA (n-C16:1CoA) [cytosol] + Diphosphate [cytosol] | several | - | WP_064704240.1 | -
FACOAE161: Fatty-acid-CoA thioesterase (hexadecenoate) | H2O + Hexadecenoyl-CoA (n-C16:1CoA) => Coenzyme A + H+ + Hexadecenoate (n-C16:1) | cytosol | - | yciA or tesB | -
FACOAL180t2pp: Fatty-acid-CoA ligase (octadecanoate transport via vectoral Co-A coupling) | ATP [cytosol] + Coenzyme A [cytosol] + H+ [periplasm] + Octadecanoate (n-C18:0) [periplasm] => AMP [cytosol] + H+ [cytosol] + Diphosphate [cytosol] + Stearoyl-CoA (n-C18:0CoA) [cytosol] | several | - | WP_064704240.1 | -
FACOAE180: Fatty-acid-CoA thioesterase (octadecanoate) | H2O + Stearoyl-CoA (n-C18:0CoA) => Coenzyme A + H+ + Octadecanoate (n-C18:0) | cytosol | 3.1.2.2 | tesB | -
FACOAL181t2pp: Fatty-acid-CoA ligase (octadecenoate transport via vectoral Co-A coupling) | ATP [cytosol] + Coenzyme A [cytosol] + H+ [periplasm] + Octadecenoate (n-C18:1) [periplasm] => AMP [cytosol] + H+ [cytosol] + Octadecenoyl-CoA (n-C18:1CoA) [cytosol] + Diphosphate [cytosol] | several | - | WP_064704240.1 | -
FACOAE181: Fatty-acid-CoA thioesterase (octadecenoate) | H2O + Octadecenoyl-CoA (n-C18:1CoA) => Coenzyme A + H+ + Octadecenoate (n-C18:1) | cytosol | - | tesB | -
FACOAL60t2pp: Fatty-acid-CoA ligase (hexanoate transport via vectoral Co-A coupling) | ATP [cytosol] + Coenzyme A [cytosol] + H+ [periplasm] + Hexanoate (n-C6:0) [periplasm] => AMP [cytosol] + H+ [cytosol] + Hexanoyl-CoA (n-C6:0CoA) [cytosol] + Diphosphate [cytosol] | several | - | WP_064704240.1 | -
FACOAE60: Fatty-acid-CoA thioesterase (hexanoate) | H2O + Hexanoyl-CoA (n-C6:0CoA) => Coenzyme A + H+ + Hexanoate (n-C6:0) | cytosol | - | tesB | -
FACOAL80t2pp: Fatty-acid-CoA ligase (octanoate transport via vectoral Co-A coupling) | ATP [cytosol] + Coenzyme A [cytosol] + H+ [periplasm] + Octanoate (n-C8:0) [periplasm] => AMP [cytosol] + H+ [cytosol] + Octanoyl-CoA (n-C8:0CoA) [cytosol] + Diphosphate [cytosol] | several | - | WP_064704240.1 | -
FACOAE80: Fatty-acid-CoA thioesterase (octanoate) | H2O + Octanoyl-CoA (n-C8:0CoA) => Coenzyme A + H+ + Octanoate (n-C8:0) | cytosol | - | tesB | -
G1PACT: Glucosamine-1-phosphate N-acetyltransferase | Acetyl-CoA + D-Glucosamine 1-phosphate => N-Acetyl-D-glucosamine 1-phosphate + Coenzyme A + H+ | cytosol | 2.3.1.157 | WP_069025547.1 | -
UAGDP: UDP-N-acetylglucosamine diphosphorylase | N-Acetyl-D-glucosamine 1-phosphate + H+ + UTP => Diphosphate + UDP-N-acetyl-D-glucosamine | cytosol | 2.7.7.23 | WP_069025547.1 | -
ACGAMT: UDP-N-acetylglucosamine:undecaprenylphosphate N-acetylglucosamine -1-phosphate transferase | UDP-N-acetyl-D-glucosamine + Undecaprenyl phosphate => UMP + Undecaprenyl diphospho N-acetyl-glucosamine | cytosol | - | wecA | -
ACMAMUT: UDP-N-acetyl-D-mannosaminuronic acid transferase | UDP-N-acetyl-D-mannosaminouronate + Undecaprenyl diphospho N-acetyl-glucosamine => H+ + UDP + Undecaprenyl-diphospho-N-acetylglucosamine-N-acetylmannosaminuronate | cytosol | 2.4.1.180 | WP_031292610.1 | -
AADDGT: DTDP-N-4-acetamido-4,6-dideoxy-D-galactose transferase | DTDP-4-acetamido-4,6-dideoxy-D-galactose + Undecaprenyl-diphospho-N-acetylglucosamine-N-acetylmannosaminuronate => DTDP + H+ + Undecaprenyl-diphospho N-acetylglucosamine-N-acetylmannosaminuronate-N-acetamido-4,6-dideoxy-D-galactose | cytosol | 2.4.1.325 | WP_039390475.1 or WP_069025597.1 | -
UAG2E: UDP-N-acetylglucosamine 2-epimerase | UDP-N-acetyl-D-glucosamine <=> UDP-N-acetyl-D-mannosamine | cytosol | 5.1.3.14 | WP_033759719.1 | -
UACMAMO: UDP-N-acetyl-D-mannosamine oxidoreductase | H2O + 2 Nicotinamide adenine dinucleotide + UDP-N-acetyl-D-mannosamine => 3 H+ + 2 Nicotinamide adenine dinucleotide - reduced + UDP-N-acetyl-D-mannosaminouronate | cytosol | 1.1.1.336 | wecC | -
UAGCVT: UDP-N-acetylglucosamine 1-carboxyvinyltransferase | Phosphoenolpyruvate + UDP-N-acetyl-D-glucosamine => Phosphate + UDP-N-acetyl-3-O-(1-carboxyvinyl)-D-glucosamine | cytosol | 2.5.1.7 | murA | -
UAPGR: UDP-N-acetylenolpyruvoylglucosamine reductase | H+ + Nicotinamide adenine dinucleotide phosphate - reduced + UDP-N-acetyl-3-O-(1-carboxyvinyl)-D-glucosamine => Nicotinamide adenine dinucleotide phosphate + UDP-N-acetylmuramate | cytosol | 1.3.1.98 | WP_069025619.1 | -
UAMAS: UDP-N-acetylmuramoyl-L-alanine synthetase | L-Alanine + ATP + UDP-N-acetylmuramate => ADP + H+ + Phosphate + UDP-N-acetylmuramoyl-L-alanine | cytosol | 6.3.2.8 | WP_010671825.1 | -
UAMAGS: UDP-N-acetylmuramoyl-L-alanyl-D-glutamate synthetase | ATP + D-Glutamate + UDP-N-acetylmuramoyl-L-alanine => ADP + H+ + Phosphate + UDP-N-acetylmuramoyl-L-alanyl-D-glutamate | cytosol | 6.3.2.9 | WP_039386495.1 | -
UAAGDS: UDP-N-acetylmuramoyl-L-alanyl-D-glutamyl-meso-2,6-diaminopimelate synthetase | Meso-2,6-Diaminoheptanedioate + ATP + UDP-N-acetylmuramoyl-L-alanyl-D-glutamate => ADP + H+ + Phosphate + UDP-N-acetylmuramoyl-L-alanyl-D-gamma-glutamyl-meso-2,6-diaminopimelate | cytosol | 6.3.2.13 | WP_069025822.1 | -
G1PTT: Glucose-1-phosphate thymidylyltransferase | DTTP + D-Glucose 1-phosphate + H+ => DTDPglucose + Diphosphate | cytosol | 2.7.7.24 | rfbA or WP_069025180.1 | -
TDPGDH: DTDPglucose 4,6-dehydratase | DTDPglucose => DTDP-4-dehydro-6-deoxy-D-glucose + H2O | cytosol | 4.2.1.46 | WP_031590305.1 or WP_039391541.1 or WP_069025182.1 | -
TDPAGTA: DTDP-4-amino-4,6-dideoxy-D-glucose transaminase | DTDP-4-dehydro-6-deoxy-D-glucose + L-Glutamate => 2-Oxoglutarate + DTDP-4-amino-4,6-dideoxy-D-galactose | cytosol | 2.6.1.59 | rffA | -
TDPADGAT: DTDP-4-amino-4,6-dideoxy-D-glucose acetyltransferase | Acetyl-CoA + DTDP-4-amino-4,6-dideoxy-D-galactose => Coenzyme A + DTDP-4-acetamido-4,6-dideoxy-D-galactose + H+ | cytosol | 2.3.1.210 | WP_069025595.1 | -
TDPDRE: DTDP-4-dehydrorhamnose 3,5-epimerase | DTDP-4-dehydro-6-deoxy-D-glucose => DTDP-4-dehydro-6-deoxy-L-mannose | cytosol | 5.1.3.13 | WP_069025179.1 | -
TDPDRR: DTDP-4-dehydrorhamnose reductase | DTDP-4-dehydro-6-deoxy-L-mannose + H+ + Nicotinamide adenine dinucleotide phosphate - reduced => DTDP-L-rhamnose + Nicotinamide adenine dinucleotide phosphate | cytosol | 1.1.1.133 | WP_069025181.1 | -
GALUi: UTP-glucose-1-phosphate uridylyltransferase (irreversible) | D-Glucose 1-phosphate + H+ + UTP => Diphosphate + UDPglucose | cytosol | 2.7.7.9 | WP_031593142.1 or WP_069025183.1 | -
UDPGD: UDPglucose 6-dehydrogenase | H2O + 2 Nicotinamide adenine dinucleotide + UDPglucose => 3 H+ + 2 Nicotinamide adenine dinucleotide - reduced + UDP-D-glucuronate | cytosol | 1.1.1.22 | WP_031593141.1 | -
GF6PTA: Glutamine-fructose-6-phosphate transaminase | D-Fructose 6-phosphate + L-Glutamine => D-Glucosamine 6-phosphate + L-Glutamate | cytosol | 2.6.1.16 | WP_010672188.1 | -
PGAMT: Phosphoglucosamine mutase | D-Glucosamine 1-phosphate <=> D-Glucosamine 6-phosphate | cytosol | 5.4.2.10 | WP_031592038.1 | -
GLUR: Glutamate racemase | D-Glutamate <=> L-Glutamate | cytosol | 5.1.1.3 | WP_064703060.1 | -
MI1PP: Myo-inositol 1-phosphatase | H2O + 1D-myo-Inositol 1-phosphate => Myo-Inositol + Phosphate | cytosol | 3.1.3.25 | suhB or WP_039388280.1 or WP_069026286.1 | -
PLIPA1: Phospholipase A (phosphatidylglycerol) | H2O + 0.02 Phosphatidylglycerol (Ecoli) => H+ + 0.36 Hexadecanoate (n-C16:0) + 0.07 Hexadecenoate (n-C16:1) + 0.5 Octadecenoate (n-C18:1) + 0.02 Tetradecanoate (n-C14:0) + 0.05 Tetradecenoate (n-C14:1) + 0.02 Acyl-glycerophosphoglycerol (E.coli) | cytosol | - | pldA | -
LPLIPA1: Lysophospholipase L (acyl-glycerophosphoglycerol) | H2O + 0.02 Acyl-glycerophosphoglycerol (E.coli) => Glycerophosphoglycerol + H+ + 0.36 Hexadecanoate (n-C16:0) + 0.07 Hexadecenoate (n-C16:1) + 0.5 Octadecenoate (n-C18:1) + 0.02 Tetradecanoate (n-C14:0) + 0.05 Tetradecenoate (n-C14:1) | cytosol | - | WP_039390494.1 | -
PLIPA2: Phosphlipase A (phosphatidylethanolamine) | H2O + 0.02 Phosphatidylethanolamine (ecoli) => H+ + 0.36 Hexadecanoate (n-C16:0) + 0.07 Hexadecenoate (n-C16:1) + 0.5 Octadecenoate (n-C18:1) + 0.02 Tetradecanoate (n-C14:0) + 0.05 Tetradecenoate (n-C14:1) + 0.02 Acyl-glycerophosphoethanolamine (E.coli) | cytosol | - | pldA | -
LPLIPA2: Lysophospholipase L (acyl-glycerophosphoethanolamine) | H2O + 0.02 Acyl-glycerophosphoethanolamine (E.coli) => Sn-Glycero-3-phosphoethanolamine + H+ + 0.36 Hexadecanoate (n-C16:0) + 0.07 Hexadecenoate (n-C16:1) + 0.5 Octadecenoate (n-C18:1) + 0.02 Tetradecanoate (n-C14:0) + 0.05 Tetradecenoate (n-C14:1) | cytosol | - | WP_039390494.1 | -
UDCPDP: Undecaprenyl-diphosphatase | H2O + Undecaprenyl diphosphate => H+ + Phosphate + Undecaprenyl phosphate | cytosol | - | ybjG or WP_031590888.1 or WP_064704260.1 | -
UPLA4NT: Undecaprenyl phosphate 4-amino-4-deoxy L-arabinose synthase | Undecaprenyl phosphate + Uridine 5''-diphospho-{beta}-4-deoxy-4-amino-L-arabinose => Undecaprenyl phosphate-4-amino-4-deoxy-L-arabinose + UDP | cytosol | - | tauA or WP_069027197.1 | -
UDCPDPpp: Undecaprenyl-diphosphatase (periplasm) | H2O + Undecaprenyl diphosphate => H+ + Phosphate + Undecaprenyl phosphate | periplasm | - | ybjG or WP_031590888.1 or WP_064704260.1 | -
GDPMNP: GDP-mannose phyrophosphatase | GDP-D-mannose + H2O => GMP + 2 H+ + D-Mannose 1-phosphate | cytosol | 3.6.1.21 | WP_031592577.1 | -
MAN1PT2: Mannose-1-phosphate guanylyltransferase (GDP) | GDP + H+ + D-Mannose 1-phosphate => GDP-D-mannose + Phosphate | cytosol | 2.7.7.22 | - | -